One subsystem of gapfilled_cpd00003_c0 (C-CoMP-STC/GEM-mit1002), a genome-scale metabolic model of an organism or community that the file does not name: 9 reactions and 7 genes.
The model file names no subsystems; reactions are grouped by the subsystem or pathway that their identifiers have in BiGG, VMH, KEGG or MetaCyc, so a group may be only a fragment of its pathway.

1. Acetoacetate:CoA ligase (AMP-forming), EC 6.2.1.16
   ATP + CoA + Acetoacetate => PPi + AMP + H+ + Acetoacetyl-CoA  (cytosol)
   Genes: 2502 or 3251 or 2279 or 2454 or 744 or 2455 or 781

2. 4-Hydroxybutanoate:NAD+ oxidoreductase, EC 1.1.1.61, 1.2.1.16
   NAD + 4-Hydroxybutanoate <=> NADH + H+ + 4-Oxobutanoate  (cytosol)

3. 4-hydroxybutanoate:NADP+ oxidoreductase, EC 1.1.1.-, 1.1.1.co, 1.2.1.16
   NADP + 4-Hydroxybutanoate <=> NADPH + H+ + 4-Oxobutanoate  (cytosol)

4. butanal:NAD+ oxidoreductase (CoA-acylating), EC 1.2.1.10, 1.2.1.57, 1.2.1.87
   NAD + CoA + Butanal <=> NADH + H+ + Butyryl-CoA  (cytosol)

5. Butanoyl-CoA:acetate CoA-transferase, EC 2.8.3.8
   Acetate + Butyryl-CoA <=> Acetyl-CoA + Butyrate  (cytosol)

6. acetyl-CoA: 4-hydroxybutanoate CoA transferase, EC 2.8.3.-
   Acetyl-CoA + 4-Hydroxybutanoate <=> Acetate + 4-Hydroxybutyryl-CoA  (cytosol)

7. (E)-Glutaconate CoA-transferase, EC 2.8.3.12
   Acetyl-CoA + 2-Hydroxyglutarate <=> Acetate + 2-Hydroxyglutaryl-CoA  (cytosol)

8. Butanoate:CoA ligase (AMP-forming), EC 6.2.1.2, 6.2.1.3
   ATP + CoA + Butyrate => PPi + AMP + H+ + Butyryl-CoA  (cytosol)

9. butanoyl-CoA:phosphate butanoyltransferase, EC 2.3.1.19
   Phosphate + Butyryl-CoA <=> CoA + Butanoylphosphate  (cytosol)

Subsystem: Butanoate metabolism